# Pentose phosphate pathway - Borreliella afzelii K78
KEGG pathway bafe00030
Organism: Borreliella afzelii K78 (Prokaryotes > Bacteria > Spirochaetota > Borreliella)
Projected from a reference pathway through KEGG orthologs, so not all of it need apply to this organism.
Class: Metabolism > Carbohydrate metabolism

Pentose phosphate pathway, oxidative phase, glucose-6P => ribulose-5P (module M00006, complete in this genome)
(1) beta-D-Glucose 6-phosphate => D-Glucono-1,5-lactone 6-phosphate. beta-D-Glucose 6-phosphate + NADP+ <=> D-Glucono-1,5-lactone 6-phosphate + NADPH + H+ (R02736, EC 1.1.1.363, 1.1.1.49). Catalysed by glucose-6-phosphate 1-dehydrogenase: zwf (BAFK78_645). Alternatively: beta-D-Glucose 6-phosphate + NAD+ <=> D-Glucono-1,5-lactone 6-phosphate + NADH + H+ (R10907, EC 1.1.1.363). Catalysed by glucose-6-phosphate 1-dehydrogenase: zwf.
(2) D-Glucono-1,5-lactone 6-phosphate => 6-Phospho-D-gluconate. D-Glucono-1,5-lactone 6-phosphate + H2O <=> 6-Phospho-D-gluconate (R02035, EC 3.1.1.31). Catalysed by 6-phosphogluconolactonase: pgl (BAFK78_221).
(3) 6-Phospho-D-gluconate => D-Ribulose 5-phosphate. 6-Phospho-D-gluconate + NADP+ <=> D-Ribulose 5-phosphate + CO2 + NADPH + H+ (R01528, EC 1.1.1.44). Catalysed by 6-phosphogluconate dehydrogenase: gnd (BAFK78_561). Alternatively: 6-Phospho-D-gluconate + NAD+ <=> D-Ribulose 5-phosphate + CO2 + NADH + H+ (R10221, EC 1.1.1.343). Catalysed by 6-phosphogluconate dehydrogenase: gnd.

Pentose phosphate pathway (Pentose phosphate cycle) (module M00004, partly present)
(1) beta-D-Glucose 6-phosphate => D-Glucono-1,5-lactone 6-phosphate. Reaction R02736 (zwf), as in step 1 of module M00006. Alternatively: Reaction R10907 (zwf), as in step 1 of module M00006.
(2) D-Glucono-1,5-lactone 6-phosphate => 6-Phospho-D-gluconate. Reaction R02035 (pgl), as in step 2 of module M00006.
(3) 6-Phospho-D-gluconate => D-Ribulose 5-phosphate. Reaction R01528 (gnd), as in step 3 of module M00006. Alternatively: Reaction R10221 (gnd), as in step 3 of module M00006.
(4) D-Ribulose 5-phosphate <=> D-Xylulose 5-phosphate. Reaction R01529. No gene is listed for this step.
(5) From the product of step 3: D-Ribulose 5-phosphate <=> D-Ribose 5-phosphate. D-Ribose 5-phosphate <=> D-Ribulose 5-phosphate (R01056, EC 5.3.1.6). Catalysed by ribose 5-phosphate isomerase A: rpiA (BAFK78_666).
(6) D-Ribose 5-phosphate + D-Xylulose 5-phosphate <=> Sedoheptulose 7-phosphate + D-Glyceraldehyde 3-phosphate. Reaction R01641. No gene is listed for this step.
(7) Sedoheptulose 7-phosphate + D-Glyceraldehyde 3-phosphate <=> D-Erythrose 4-phosphate + D-Fructose 6-phosphate. Reaction R08575. No gene is listed for this step.
(8) D-Erythrose 4-phosphate + D-Xylulose 5-phosphate <=> D-Fructose 6-phosphate + D-Glyceraldehyde 3-phosphate. Reaction R01067. No gene is listed for this step.
(9) D-Fructose 6-phosphate <=> alpha-D-Glucose 6-phosphate. alpha-D-Glucose 6-phosphate <=> D-Fructose 6-phosphate (R13199, EC 5.3.1.9). Catalysed by glucose-6-phosphate isomerase: pgi (BAFK78_741).
(10) alpha-D-Glucose 6-phosphate <=> beta-D-Glucose 6-phosphate (R02739, EC 5.3.1.9). Catalysed by glucose-6-phosphate isomerase: pgi.

Formaldehyde assimilation, ribulose monophosphate pathway (module M00345, partly present)
(1) D-Ribulose 5-phosphate + Formaldehyde <=> D-arabino-Hex-3-ulose 6-phosphate. Reaction R05338. No gene is listed for this step.
(2) D-arabino-Hex-3-ulose 6-phosphate <=> D-Fructose 6-phosphate. Reaction R05339. No gene is listed for this step.
(3) D-Fructose 6-phosphate => D-Fructose 1,6-bisphosphate. ATP + D-Fructose 6-phosphate <=> ADP + D-Fructose 1,6-bisphosphate (R00756, EC 2.7.1.11). Catalysed by 6-phosphofructokinase 1: pfk6 (BAFK78_738).
(4) D-Fructose 1,6-bisphosphate <=> D-Glyceraldehyde 3-phosphate. D-Fructose 1,6-bisphosphate <=> Glycerone phosphate + D-Glyceraldehyde 3-phosphate (R01068, EC 4.1.2.13). Catalysed by fructose-bisphosphate aldolase, class II: fbaA (BAFK78_443).

Further reactions
* D-Ribose 5-phosphate <=> 5-Phospho-alpha-D-ribose 1-diphosphate. ATP + D-Ribose 5-phosphate <=> AMP + 5-Phospho-alpha-D-ribose 1-diphosphate (R01049, EC 2.7.6.1). Catalysed by ribose-phosphate pyrophosphokinase: prs (BAFK78_544).
* D-Fructose 6-phosphate <=> D-Fructose 1,6-bisphosphate. Diphosphate + D-Fructose 6-phosphate <=> Orthophosphate + D-Fructose 1,6-bisphosphate (R00764, EC 2.7.1.90). Catalysed by diphosphate-dependent phosphofructokinase: BAFK78_020.
* alpha-D-Glucose 6-phosphate <=> beta-D-Fructose 6-phosphate (R02740, EC 5.3.1.9). Catalysed by glucose-6-phosphate isomerase: pgi.
* alpha-D-Ribose 1-phosphate <=> D-Ribose 5-phosphate (R01057, EC 5.4.2.2). Catalysed by phosphoglucomutase: BAFK78_004.

Modules complete in this genome
* PRPP biosynthesis, ribose-5P => PRPP (M00005)
* Pentose phosphate pathway, oxidative phase, glucose-6P => ribulose-5P (M00006)
